L-leucine degradation III in an organism or community that the file does not name
Subsystem of miBC2022_Adlercreutzia_murintestinalis_DSM112345-draft (thh32/MiMiC2), a genome-scale metabolic model of an organism or community that the file does not name. It holds 4 reactions and 3 genes.

1. Glycerol:NAD+ oxidoreductase (rxn00763_c0), EC 1.1.1.21, 1.1.1.139
   NAD + Glycerol <=> H+ + NADH + D-Glyceraldehyde  (cytosol)
   Genes: NODE_10_length_88145_cov_15.528648_11182_11967

2. L-Leucine:2-oxoglutarate aminotransferase (rxn00806_c0), EC 2.6.1.42
   2-Oxoglutarate + L-Leucine <=> L-Glutamate + 4MOP  (cytosol)
   Genes: NODE_21_length_39988_cov_15.439378_25423_26601 or NODE_25_length_22829_cov_17.002417_13605_14510

3. L-Valine:2-oxoglutarate aminotransferase (rxn00903_c0), EC 2.6.1.42
   2-Oxoglutarate + L-Valine <=> L-Glutamate + 3-Methyl-2-oxobutanoate  (cytosol)
   Genes: NODE_21_length_39988_cov_15.439378_25423_26601 or NODE_25_length_22829_cov_17.002417_13605_14510

4. L-Isoleucine:2-oxoglutarate aminotransferase (rxn01575_c0), EC 2.6.1.42
   2-Oxoglutarate + L-Isoleucine <=> L-Glutamate + 3MOP  (cytosol)
   Genes: NODE_21_length_39988_cov_15.439378_25423_26601 or NODE_25_length_22829_cov_17.002417_13605_14510